Path2Models BMID000000142227: Chloroalkane and chloroalkene degradation
Organism: Salmonella enterica subsp. enterica serovar Javiana str. CFSAN001992
2 reactions and 4 genes.
The model assigns no subsystems; reactions are grouped by the KEGG pathway of their KEGG reaction, so a group may be only a fragment of its pathway. Arrows are two-way because the pipeline did not curate directions.

1. trans-3-Chloro-2-propene-1-ol:NAD+ oxidoreductase (MNXR15972_i), EC 1.1.1.1
   H(+) + NADH(2-) + trans-3-Chloroallyl aldehyde <-> 3-chloroprop-2-en-1-ol + NAD(+)  (intracellular)
   Genes: CFSAN001992_02715 or CFSAN001992_03400 or CFSAN001992_03705 or CFSAN001992_15235

2. cis-3-chloro-2-propene-1-ol:NAD+ oxidoreductase (MNXR15973_i), EC 1.1.1.1
   H(+) + NADH(2-) + cis-3-Chloroallyl aldehyde <-> cis-3-chloroprop-2-en-1-ol + NAD(+)  (intracellular)
   Genes: CFSAN001992_02715 or CFSAN001992_03400 or CFSAN001992_03705 or CFSAN001992_15235

Genes: CFSAN001992_02715, CFSAN001992_03400, CFSAN001992_03705, CFSAN001992_15235